Path2Models BMID000000142387: Biosynthesis of ansamycins
Organism: Spirochaeta africana (strain ATCC 700263 / DSM 8902 / Z-7692)
1 reaction and 3 genes.
The model assigns no subsystems; reactions are grouped by the KEGG pathway of their KEGG reaction, so a group may be only a fragment of its pathway. Arrows are two-way because the pipeline did not curate directions.

- sedoheptulose 7-phosphate(2-) + 1-deoxy-1-imino-D-erythrose 4-phosphate <=> 3-amino-3-deoxy-D-fructose 6-phosphate + D-ribose 5-phosphate in the intracellular. sedoheptulose-7-phosphate:D-glyceraldehyde-3-phosphate glycolaldehydetransferase (EC 2.2.1.-, 2.2.1.1), encoded by Spiaf_0126 or Spiaf_0127 or Spiaf_2756. KEGG R06590.

Genes: Spiaf_0126, Spiaf_0127, Spiaf_2756